GCF_001421965 (apachecolab/GEM-Generation-Pipeline): Methylglyoxal Metabolism
Organism: an organism or community that the file does not name
4 reactions and 11 genes.
The model file names no subsystems; reactions are grouped by the subsystem or pathway that their identifiers have in BiGG, VMH, KEGG or MetaCyc, so a group may be only a fragment of its pathway.

- Dihydroxyacetone phosphate -> Methylglyoxal + Phosphate in the cytosol. Methylglyoxal synthase (EC 4.2.3.3), encoded by WP_056003674.1 (can also be spontaneous).
- H+ + Methylglyoxal + NADPH -> Acetol cytosol + NADP+ in the cytosol. Aldose reductase (methylglyoxal) (EC 1.1.1.-), encoded by WP_055995822.1 or WP_055998007.1 or WP_055998290.1 or WP_055998378.1 or WP_056003153.1 or WP_056003316.1.
- Reduced glutathione + Methylglyoxal -> (R)-S-Lactoylglutathione in the cytosol. Lactoylglutathione lyase (EC 4.4.1.5), encoded by WP_055997272.1 or WP_056000560.1.
- H2O + (R)-S-Lactoylglutathione -> Reduced glutathione + H+ + D-Lactate in the cytosol. Hydroxyacylglutathione hydrolase (EC 3.1.2.6), encoded by WP_055996530.1 or WP_056000868.1.